One subsystem of AGORA2 Salmonella enterica subsp enterica serovar Montevideo str CT 02035318, a genome-scale metabolic model of Salmonella enterica subsp enterica serovar Montevideo str CT 02035318, version 2.01: 4 reactions and 4 genes.

- Adenine + 5-Phospho-alpha-D-ribose 1-diphosphate -> AMP + Diphosphate in the cytosol. Adenine Phosphoribosyltransferase (EC 2.4.2.7, 2.4.2.8), encoded by SEEM5318_RS00645.
- Guanine + 5-Phospho-alpha-D-ribose 1-diphosphate -> GMP + Diphosphate in the cytosol. Guanine Phosphoribosyltransferase (EC 2.4.2.22, 2.4.2.7, 2.4.2.8), encoded by SEEM5318_RS10560 or SEEM5318_RS01405.
- Hypoxanthine + 5-Phospho-alpha-D-ribose 1-diphosphate -> IMP + Diphosphate in the cytosol. Hypoxanthine Phosphoribosyltransferase (Hypoxanthine) (EC 2.4.2.8), encoded by SEEM5318_RS10560.
- 5-Phospho-alpha-D-ribose 1-diphosphate + uracil -> Diphosphate + UMP in the cytosol. uracil phosphoribosyltransferase (EC 2.4.2.9), encoded by unknown gene and SEEM5318_RS02955.

Subsystem: Nucleotide salvage pathway